Biosynthesis of cofactors - Anopheles nili
KEGG pathway anil01240
Organism: Anopheles nili (Eukaryotes > Animals > Insects > Diptera)
Projected from a reference pathway through KEGG orthologs, so not all of it need apply to this organism.
Only part of this genome's gene assignments is listed here.
Class: Pathway map

## Adenine ribonucleotide biosynthesis, IMP => ADP,ATP (module M00049, complete in this genome)
(1) IMP => N6-(1,2-Dicarboxyethyl)-AMP. GTP + IMP + L-Aspartate <=> GDP + Orthophosphate + N6-(1,2-Dicarboxyethyl)-AMP (R01135, EC 6.3.4.4). Catalysed by adenylosuccinate synthase: Adss (128721494).
(2) N6-(1,2-Dicarboxyethyl)-AMP => AMP. N6-(1,2-Dicarboxyethyl)-AMP <=> Fumarate + AMP (R01083, EC 4.3.2.2). Catalysed by adenylosuccinate lyase: Adsl (128731227).
(3) AMP => ADP. ATP + AMP <=> 2 ADP (R00127, EC 2.7.4.3). Catalysed by adenylate kinase: Ak6 (128729092). Alternatively: Nucleoside triphosphate + AMP <=> NDP + ADP (R00333, EC 2.7.4.10). Catalysed by nucleoside-triphosphate--adenylate kinase: Ak3 (128726084).
(4) ADP => ATP. Reaction R00331.

## De novo pyrimidine biosynthesis, glutamine (+ PRPP) => UMP (module M00051, partly present)
(1) L-Glutamine => Carbamoyl phosphate. 2 ATP + L-Glutamine + HCO3- + H2O <=> 2 ADP + Orthophosphate + L-Glutamate + Carbamoyl phosphate (R00575, EC 6.3.5.5). Catalysed by carbamoyl-phosphate synthase / aspartate carbamoyltransferase / dihydroorotase: rudimentary (128729251).
(2) Carbamoyl phosphate => N-Carbamoyl-L-aspartate. Carbamoyl phosphate + L-Aspartate <=> Orthophosphate + N-Carbamoyl-L-aspartate (R01397, EC 2.1.3.2). Catalysed by carbamoyl-phosphate synthase / aspartate carbamoyltransferase / dihydroorotase: rudimentary.
(3) N-Carbamoyl-L-aspartate => (S)-Dihydroorotate. (S)-Dihydroorotate + H2O <=> N-Carbamoyl-L-aspartate (R01993, EC 3.5.2.3). Catalysed by carbamoyl-phosphate synthase / aspartate carbamoyltransferase / dihydroorotase: rudimentary.
(4) (S)-Dihydroorotate => Orotate. (S)-Dihydroorotate + Quinone <=> Orotate + Hydroquinone (R01868, EC 1.3.5.2). Catalysed by dihydroorotate dehydrogenase: Dhod (128720012).
(5) Orotate + 5-Phospho-alpha-D-ribose 1-diphosphate => Orotidine 5'-phosphate. Orotidine 5'-phosphate + Diphosphate <=> Orotate + 5-Phospho-alpha-D-ribose 1-diphosphate (R01870, EC 2.4.2.10). Catalysed by uridine monophosphate synthetase: r-l (128722186).
(6) Orotidine 5'-phosphate => UMP. Orotidine 5'-phosphate <=> UMP + CO2 (R00965, EC 4.1.1.23). Catalysed by uridine monophosphate synthetase: r-l.

## Heme biosynthesis, plants and bacteria, glutamate => heme (module M00121, partly present)
(1) L-Glutamate => L-Glutamyl-tRNA(Glu). tRNA(Glu) + L-Glutamate + ATP <=> L-Glutamyl-tRNA(Glu) + Diphosphate + AMP (R05578, EC 6.1.1.17). Catalysed by glutamyl-tRNA synthetase: GluRS-m (128731866).
(2) L-Glutamyl-tRNA(Glu) => (S)-4-Amino-5-oxopentanoate. Reaction R04109.
(3) (S)-4-Amino-5-oxopentanoate => 5-Aminolevulinate. Reaction R02272.
(4) 5-Aminolevulinate => Porphobilinogen. 2 5-Aminolevulinate <=> Porphobilinogen + 2 H2O (R00036, EC 4.2.1.24). Catalysed by porphobilinogen synthase: 128730282.
(5) Porphobilinogen => Hydroxymethylbilane. Reaction R00084.
(6) Hydroxymethylbilane => Uroporphyrinogen III. Hydroxymethylbilane <=> Uroporphyrinogen III + H2O (R03165, EC 4.2.1.75). Catalysed by uroporphyrinogen-III synthase: 128726478.
(7) Uroporphyrinogen III => Coproporphyrinogen III. Uroporphyrinogen III <=> Coproporphyrinogen III + 4 CO2 (R03197, EC 4.1.1.37). Catalysed by uroporphyrinogen decarboxylase: Urod (128731495).
(8) Coproporphyrinogen III => Protoporphyrinogen IX. Coproporphyrinogen III + Oxygen <=> Protoporphyrinogen IX + 2 CO2 + 2 H2O (R03220, EC 1.3.3.3). Catalysed by coproporphyrinogen III oxidase: Coprox (128725470).
(9) Protoporphyrinogen IX => Protoporphyrin. Protoporphyrinogen IX + 3 Oxygen <=> Protoporphyrin + 3 Hydrogen peroxide (R03222, EC 1.3.3.4). Catalysed by protoporphyrinogen/coproporphyrinogen III oxidase: Ppox (128720834).
(10) Protoporphyrin => Heme. Reaction R00310.

## Lipoic acid biosynthesis, plants and bacteria, octanoyl-ACP => dihydrolipoyl-E2/H (module M00881, partly present)
(1) Octanoyl-[acp] => [Lipoyl-carrier protein E2]-N6-octanoyl-L-lysine. Reaction R12427.
(2) [Lipoyl-carrier protein E2]-N6-octanoyl-L-lysine => Enzyme N6-(dihydrolipoyl)lysine. [Lipoyl-carrier protein E2]-N6-octanoyl-L-lysine + [Fe-S] cluster scaffold protein carrying a [4Fe-4S]2+ cluster + 2 S-Adenosyl-L-methionine + 2 Reduced [2Fe-2S] ferredoxin + 8 H+ <=> Enzyme N6-(dihydrolipoyl)lysine + [Fe-S] cluster scaffold protein + 2 Hydrogen sulfide + 4 Fe2+ + 2 L-Methionine + 2 5'-Deoxyadenosine + 2 Oxidized [2Fe-2S] ferredoxin (R12423, EC 2.8.1.8). Catalysed by lipoyl synthase: Las (128725610).
(3) From the substrate of step 1: Octanoyl-[acp] => [Glycine cleavage system H]-N6-octanoyl-L-lysine. Reaction R12428.
(4) [Glycine cleavage system H]-N6-octanoyl-L-lysine => Dihydrolipoylprotein. [Glycine cleavage system H]-N6-octanoyl-L-lysine + [Fe-S] cluster scaffold protein carrying a [4Fe-4S]2+ cluster + 2 S-Adenosyl-L-methionine + 2 Reduced [2Fe-2S] ferredoxin + 8 H+ <=> Dihydrolipoylprotein + [Fe-S] cluster scaffold protein + 2 Hydrogen sulfide + 4 Fe2+ + 2 L-Methionine + 2 5'-Deoxyadenosine + 2 Oxidized [2Fe-2S] ferredoxin (R12424, EC 2.8.1.8). Catalysed by lipoyl synthase: Las.

## Further reactions
Malonyl-[acp] methyl ester => 3-Ketoglutaryl-[acp] methyl ester. Malonyl-[acp] methyl ester + Malonyl-[acyl-carrier protein] <=> 3-Ketoglutaryl-[acp] methyl ester + CO2 + Acyl-carrier protein (R10115, EC 2.3.1.179). Catalysed by 3-oxoacyl-[acyl-carrier-protein] synthase II: 128731436.
Glutaryl-[acp] methyl ester => 3-Ketopimeloyl-[acp] methyl ester. Glutaryl-[acp] methyl ester + Malonyl-[acyl-carrier protein] <=> 3-Ketopimeloyl-[acp] methyl ester + CO2 + Acyl-carrier protein (R10119, EC 2.3.1.179). Catalysed by 3-oxoacyl-[acyl-carrier-protein] synthase II: 128731436.
Coproporphyrinogen III => Coproporphyrin III. Coproporphyrinogen III + 3 Oxygen <=> Coproporphyrin III + 3 Hydrogen peroxide (R04178, EC 1.3.3.15). Catalysed by protoporphyrinogen/coproporphyrinogen III oxidase: Ppox.
L-Tryptophan => L-Formylkynurenine. L-Tryptophan + Oxygen <=> L-Formylkynurenine (R00678, EC 1.13.11.11). Catalysed by tryptophan 2,3-dioxygenase: vermilion (128721306).
Deamino-NAD+ => NAD+. ATP + Deamino-NAD+ + L-Glutamine + H2O <=> AMP + Diphosphate + NAD+ + L-Glutamate (R00257, EC 6.3.5.1). Catalysed by NAD+ synthase (glutamine-hydrolysing): Nadsyn (128729076).
3,4-Dihydroxy-5-polyprenylbenzoate => 3-Methoxy-4-hydroxy-5-polyprenylbenzoate. 3,4-Dihydroxy-5-polyprenylbenzoate + S-Adenosyl-L-methionine <=> 3-Methoxy-4-hydroxy-5-polyprenylbenzoate + S-Adenosyl-L-homocysteine (R08771, EC 2.1.1.114). Catalysed by polyprenyldihydroxybenzoate methyltransferase / 3-demethylubiquinol 3-O-methyltransferase: 128731773.
2-Polyprenyl-3-methyl-6-methoxy-1,4-benzoquinone => 2-Polyprenyl-3-methyl-5-hydroxy-6-methoxy-1,4-benzoquinone. 2-Polyprenyl-3-methyl-6-methoxy-1,4-benzoquinone + NADH + Oxygen <=> 2-Polyprenyl-3-methyl-5-hydroxy-6-methoxy-1,4-benzoquinone + NAD+ + H2O (R13408, EC 1.14.13.253). Catalysed by 3-demethoxyubiquinone 3-hydroxylase (NADH): Coq7 (128729247).
2-Polyprenyl-3-methyl-5-hydroxy-6-methoxy-1,4-benzoquinone => Ubiquinone. 2-Polyprenyl-3-methyl-5-hydroxy-6-methoxy-1,4-benzoquinone + S-Adenosyl-L-methionine <=> Ubiquinone + S-Adenosyl-L-homocysteine (R08781, EC 2.1.1.64). Catalysed by polyprenyldihydroxybenzoate methyltransferase / 3-demethylubiquinol 3-O-methyltransferase: 128731773.
D-Mannose 6-phosphate <=> D-Mannose 1-phosphate (R01818, EC 5.4.2.8). Catalysed by phosphomannomutase: Pmm2 (128730325).
Glycine => 5-Aminolevulinate. Succinyl-CoA + Glycine <=> 5-Aminolevulinate + CoA + CO2 (R00830, EC 2.3.1.37). Catalysed by 5-aminolevulinate synthase: Alas (128730506).
Dihydrofolate <=> Tetrahydrofolate. Tetrahydrofolate + NAD+ <=> Dihydrofolate + NADH + H+ (R00936, EC 1.5.1.3). Catalysed by dihydrofolate reductase: Dhfr (128722950).
Dihydrofolate <=> Tetrahydrofolate. Tetrahydrofolate + NADP+ <=> Dihydrofolate + NADPH + H+ (R00939, EC 1.5.1.3). Catalysed by dihydrofolate reductase: Dhfr.
D-Glucose 1-phosphate => UDP-glucose. UTP + D-Glucose 1-phosphate <=> Diphosphate + UDP-glucose (R00289, EC 2.7.7.9). Catalysed by UTP--glucose-1-phosphate uridylyltransferase: UGP (128730481).
UDP-glucose => UDP-glucuronate. UDP-glucose + H2O + 2 NAD+ <=> UDP-glucuronate + 2 NADH + 2 H+ (R00286, EC 1.1.1.22). Catalysed by UDPglucose 6-dehydrogenase: sgl (128725709).
L-Gulonate => L-Gulono-1,4-lactone. L-Gulono-1,4-lactone + H2O <=> L-Gulonate (R02933, EC 3.1.1.17). Catalysed by gluconolactonase: 128721177.
2-Oxo-3-hydroxy-4-phosphobutanoate <=> O-Phospho-4-hydroxy-L-threonine. O-Phospho-4-hydroxy-L-threonine + 2-Oxoglutarate <=> 2-Oxo-3-hydroxy-4-phosphobutanoate + L-Glutamate (R05085, EC 2.6.1.52). Catalysed by phosphoserine aminotransferase: 128722203.
Pyridoxine phosphate => Pyridoxal phosphate. Pyridoxine phosphate + Oxygen <=> Hydrogen peroxide + Pyridoxal phosphate (R00278, EC 1.4.3.5). Catalysed by pyridoxamine 5'-phosphate oxidase: 128721589.
(R)-4'-Phosphopantothenoyl-L-cysteine => Pantetheine 4'-phosphate. (R)-4'-Phosphopantothenoyl-L-cysteine <=> Pantetheine 4'-phosphate + CO2 (R03269, EC 4.1.1.36). Catalysed by phosphopantothenoylcysteine decarboxylase: Ppcdc (128726162).
L-Valine <=> 3-Methyl-2-oxobutanoic acid. L-Valine + 2-Oxoglutarate <=> 3-Methyl-2-oxobutanoic acid + L-Glutamate (R01214, EC 2.6.1.42). Catalysed by branched-chain amino acid aminotransferase: Bcat (128728635).
D-4'-Phosphopantothenate => (R)-4'-Phosphopantothenoyl-L-cysteine. ATP + D-4'-Phosphopantothenate + L-Cysteine <=> AMP + Diphosphate + (R)-4'-Phosphopantothenoyl-L-cysteine (R04230, EC 6.3.2.51). Catalysed by phosphopantothenate---cysteine ligase (ATP): Ppcs (128732055).
Precursor Z => Molybdopterin. Precursor Z + 2 Thiocarboxy-[sulfur-carrier protein] <=> Molybdopterin + 2 Sulfur-carrier protein (R09395, EC 2.8.1.12). Catalysed by molybdopterin synthase catalytic subunit: Mocs2B (128731155).
3-Aminopropanal => beta-Alanine. 3-Aminopropanal + NAD+ + H2O <=> beta-Alanine + NADH + H+ (R00904, EC 1.2.1.3). Catalysed by aldehyde dehydrogenase (NAD+): Aldh (128720977).
UMP <=> UDP. ATP + UMP <=> ADP + UDP (R00158, EC 2.7.4.14). Catalysed by UMP-CMP kinase: Dak1 (128730330).
Tetrahydrofolate => 5,10-Methylenetetrahydrofolate. 5,10-Methylenetetrahydrofolate + Glycine + H2O <=> Tetrahydrofolate + L-Serine (R00945, EC 2.1.2.1). Catalysed by glycine hydroxymethyltransferase: Shmt (128729280).
L-Glutamate => gamma-L-Glutamyl-L-cysteine. ATP + L-Glutamate + L-Cysteine <=> ADP + Orthophosphate + gamma-L-Glutamyl-L-cysteine (R00894, EC 6.3.2.2). Catalysed by glutamate---cysteine ligase catalytic subunit: Gclc (128722168); glutamate---cysteine ligase regulatory subunit: Gclm (128730583).
7,8-Dihydroneopterin 3'-triphosphate => 6-Pyruvoyltetrahydropterin. 7,8-Dihydroneopterin 3'-triphosphate <=> 6-Pyruvoyltetrahydropterin + Triphosphate (R04286, EC 4.2.3.12). Catalysed by 6-pyruvoyltetrahydropterin/6-carboxytetrahydropterin synthase: purple (128723726).
6-Pyruvoyltetrahydropterin => Tetrahydrobiopterin. Tetrahydrobiopterin + 2 NADP+ <=> 6-Pyruvoyltetrahydropterin + 2 NADPH + 2 H+ (R08208, EC 1.1.1.153). Catalysed by sepiapterin reductase: 128725473.
NAD+ => NADP+. ATP + NAD+ <=> ADP + NADP+ (R00104, EC 2.7.1.23). Catalysed by NAD+ kinase: Nadk2 (128722914).
Dihydrofolate <=> Folate. Dihydrofolate + NAD+ <=> Folate + NADH + H+ (R02235, EC 1.5.1.3). Catalysed by dihydrofolate reductase: Dhfr.
Folate => Tetrahydrofolate. Tetrahydrofolate + 2 NAD+ <=> Folate + 2 NADH + 2 H+ (R00937, EC 1.5.1.3). Catalysed by dihydrofolate reductase: Dhfr.
Folate => Tetrahydrofolate. Tetrahydrofolate + 2 NADP+ <=> Folate + 2 NADPH + 2 H+ (R00940, EC 1.5.1.3). Catalysed by dihydrofolate reductase: Dhfr.
Dihydrofolate <=> Folate. Dihydrofolate + NADP+ <=> Folate + NADPH + H+ (R02236, EC 1.5.1.3). Catalysed by dihydrofolate reductase: Dhfr.
Enzyme N6-(dihydrolipoyl)lysine <=> Enzyme N6-(lipoyl)lysine. Enzyme N6-(dihydrolipoyl)lysine + NAD+ <=> Enzyme N6-(lipoyl)lysine + NADH + H+ (R07618, EC 1.8.1.4). Catalysed by dihydrolipoyl dehydrogenase: 128720241.
Pyridoxal <=> Pyridoxal phosphate. Pyridoxal phosphate + H2O <=> Pyridoxal + Orthophosphate (R00173, EC 3.1.3.74). Catalysed by pyridoxal phosphate phosphatase PHOSPHO2: 128732200.
Pyridoxal <=> Pyridoxal phosphate. ATP + Pyridoxal <=> ADP + Pyridoxal phosphate (R00174, EC 2.7.1.35). Catalysed by pyridoxine kinase: 128723344.
L-Methionine => S-Adenosyl-L-methionine. Orthophosphate + Diphosphate + S-Adenosyl-L-methionine <=> ATP + L-Methionine + H2O (R00177, EC 2.5.1.6). Catalysed by S-adenosylmethionine synthetase: Sam-S (128727408).
Nicotinate => Nicotinate D-ribonucleotide. Nicotinate D-ribonucleotide + Diphosphate + ADP + Orthophosphate <=> Nicotinate + 5-Phospho-alpha-D-ribose 1-diphosphate + ATP + H2O + H+ (R01724, EC 6.3.4.21). Catalysed by nicotinate phosphoribosyltransferase: Naprt (128723522).
Pyridoxine <=> Pyridoxine phosphate. ATP + Pyridoxine <=> ADP + Pyridoxine phosphate (R01909, EC 2.7.1.35). Catalysed by pyridoxine kinase: 128723344.
Pyridoxine <=> Pyridoxine phosphate. Pyridoxine + Orthophosphate <=> Pyridoxine phosphate + H2O (R01911, EC 3.1.3.74). Catalysed by pyridoxal phosphate phosphatase PHOSPHO2: 128732200.
L-Cysteine => [Enzyme]-S-sulfanylcysteine. [Enzyme]-cysteine + L-Cysteine <=> [Enzyme]-S-sulfanylcysteine + L-Alanine (R07460, EC 2.8.1.7). Catalysed by cysteine desulfurase: Nfs1 (128726649).
7,8-Dihydrobiopterin => Tetrahydrobiopterin. Tetrahydrobiopterin + NADP+ <=> 7,8-Dihydrobiopterin + NADPH + H+ (R11765, EC 1.5.1.3). Catalysed by dihydrofolate reductase: Dhfr.
THF-polyglutamate => Tetrahydrofolate. THF-polyglutamate + (n-1) H2O <=> Tetrahydrofolate + (n-1) L-Glutamate (R04242, EC 3.4.19.9). Catalysed by gamma-glutamyl hydrolase: 128724781.

## Modules complete in this genome
Adenine ribonucleotide biosynthesis, IMP => ADP,ATP (M00049)
